One subsystem of KBase model GCF_000025225.2, a genome-scale metabolic model of Mageeibacillus indolicus UPII9-5: 6 reactions and 9 genes.
The model file names no subsystems; reactions are grouped by the subsystem or pathway that their identifiers have in BiGG, VMH, KEGG or MetaCyc, so a group may be only a fragment of its pathway.

reaction | equation | compartment | EC | gene rule | PMID
L-Aspartate:ammonia ligase (AMP-forming) | ATP + NH3 + L-Aspartate => PPi + AMP + 2 H+ + L-Asparagine | cytosol | 6.3.1.1, 6.3.5.4 | HMPREF0868_RS00800 | -
L-Aspartate ammonia-lyase | L-Aspartate <=> NH3 + Fumarate | cytosol | 3.5.1.38, 4.3.1.1 | HMPREF0868_RS06230 | -
L-Alanine:NAD+ oxidoreductase (deaminating) | NADH + NH3 + Pyruvate + H+ => H2O + NAD + L-Alanine | cytosol | 1.4.1.1 | - | -
L-Glutamine amidohydrolase | H2O + L-Glutamine <=> NH3 + L-Glutamate | cytosol | 3.5.1.2, 3.5.1.38, 6.3.5.4 | HMPREF0868_RS08055 | -
L-Aspartate:2-oxoglutarate aminotransferase | 2-Oxoglutarate + L-Aspartate <=> L-Glutamate + Oxaloacetate | cytosol | 2.6.1.1 | HMPREF0868_RS07140 and HMPREF0868_RS06050 and HMPREF0868_RS05465 and HMPREF0868_RS04420 and HMPREF0868_RS06845 | -
L-Glutamate:NADP+ oxidoreductase (transaminating) | NADP + 2 L-Glutamate <=> NADPH + 2-Oxoglutarate + L-Glutamine + H+ | cytosol | 1.4.1.13 | HMPREF0868_RS01910 | -

Genes: HMPREF0868_RS00800, HMPREF0868_RS08055, HMPREF0868_RS07140, HMPREF0868_RS06050, HMPREF0868_RS05465, HMPREF0868_RS04420, HMPREF0868_RS06845, HMPREF0868_RS01910, HMPREF0868_RS06230

Subsystem: Alanine, aspartate and glutamate metabolism